Fatty acid synthesis in Salmonella enterica subsp enterica serovar Enteritidis str 629164 37
Subsystem of AGORA2 Salmonella enterica subsp enterica serovar Enteritidis str 629164 37, a genome-scale metabolic model of Salmonella enterica subsp enterica serovar Enteritidis str 629164 37, version 2.01. It holds 127 reactions and 8 genes.

reaction | equation | compartment | EC | gene rule | PMID
EAR10M11x: 10-methyl-trans-undec-2-enoyl-ACPNAD+ oxidoreductase (A-specific) | 10-methyl-trans-undec-2-enoyl-ACP + proton + Nicotinamide adenine dinucleotide - reduced → 10-methyl-undecanoyl-ACP + Nicotinamide adenine dinucleotide | cytosol | 1.3.1.9 | SEEE6437_RS40695 | -
3OAS10M11: 10-methyl-undecanoyl-ACPmalonyl-[acyl-carrier-protein] C-acyltransferase (decarboxylating) | 10-methyl-undecanoyl-ACP + proton + Malonyl-[acyl-carrier protein] → 12-methyl-3-oxo-tridecanoyl-ACP + acyl carrier protein + Carbon dioxide | cytosol | 2.3.1.41 | SEEE6437_RS30675 and SEEE6437_RS30655 | -
3OAR12M13: 12-methyl-3-oxo-tridecanoyl-ACPNADP+ oxidoreductase | 12-methyl-3-oxo-tridecanoyl-ACP + proton + Nicotinamide adenine dinucleotide phosphate - reduced ⇌ 12-methyl-3-hydroxy-tridecanoyl-ACP + Nicotinamide adenine dinucleotide phosphate | cytosol | 1.1.1.100 | SEEE6437_RS30665 | -
FAS140ACPrev: Fatty-acyl-ACP synthase (n-C14:0ACP), reversed | acyl carrier protein + Carbon dioxide + Water + Myristoyl-ACP (n-C14:0ACP) + 2 Nicotinamide adenine dinucleotide phosphate → Dodecanoyl-ACP (n-C12:0ACP) + 3 proton + Malonyl-[acyl-carrier protein] + 2 Nicotinamide adenine dinucleotide phosphate - reduced | cytosol | - | - | -
3OAS140: 3-oxoacyl-[acyl-carrier-protein] synthase (n-C14:0) | Dodecanoyl-ACP (n-C12:0ACP) + proton + Malonyl-[acyl-carrier protein] → 3-Oxotetradecanoyl-[acyl-carrier protein] + acyl carrier protein + Carbon dioxide | cytosol | 2.3.1.41 | (SEEE6437_RS30675 and SEEE6437_RS30655) or SEEE6437_RS26820 | -
3OAR140: 3-oxoacyl-[acyl-carrier-protein] reductase (n-C14:0) | 3-Oxotetradecanoyl-[acyl-carrier protein] + proton + Nicotinamide adenine dinucleotide phosphate - reduced ⇌ (R)-3-Hydroxytetradecanoyl-[acyl-carrier protein] + Nicotinamide adenine dinucleotide phosphate | cytosol | 1.1.1.100 | SEEE6437_RS30665 | -
3HAD140: 3-hydroxyacyl-[acyl-carrier-protein] dehydratase (n-C14:0) | (R)-3-Hydroxytetradecanoyl-[acyl-carrier protein] → Water + trans-Tetradec-2-enoyl-[acyl-carrier protein] | cytosol | 4.2.1.59 | - | -
EAR140x: enoyl-[acyl-carrier-protein] reductase (NADH) (n-C14:0) | proton + Nicotinamide adenine dinucleotide - reduced + trans-Tetradec-2-enoyl-[acyl-carrier protein] → Myristoyl-ACP (n-C14:0ACP) + Nicotinamide adenine dinucleotide | cytosol | 1.3.1.9 | SEEE6437_RS40695 | -
3OAS160: 3-oxoacyl-[acyl-carrier-protein] synthase (n-C16:0) | proton + Malonyl-[acyl-carrier protein] + Myristoyl-ACP (n-C14:0ACP) → 3-Oxohexadecanoyl-[acyl-carrier protein] + acyl carrier protein + Carbon dioxide | cytosol | 2.3.1.41 | (SEEE6437_RS30675 and SEEE6437_RS30655) or SEEE6437_RS26820 | -
3OAR160: 3-oxoacyl-[acyl-carrier-protein] reductase (n-C16:0) | 3-Oxohexadecanoyl-[acyl-carrier protein] + proton + Nicotinamide adenine dinucleotide phosphate - reduced ⇌ R-3-hydroxypalmitoyl-[acyl-carrier protein] + Nicotinamide adenine dinucleotide phosphate | cytosol | 1.1.1.100 | SEEE6437_RS30665 | -
3HAD160: 3-hydroxyacyl-[acyl-carrier-protein] dehydratase (n-C16:0) | R-3-hydroxypalmitoyl-[acyl-carrier protein] → Water + trans-Hexadec-2-enoyl-[acyl-carrier protein] | cytosol | 4.2.1.59 | - | -
EAR160x: enoyl-[acyl-carrier-protein] reductase (NADH) (n-C16:0) | proton + Nicotinamide adenine dinucleotide - reduced + trans-Hexadec-2-enoyl-[acyl-carrier protein] → Nicotinamide adenine dinucleotide + Palmitoyl-ACP (n-C16:0ACP) | cytosol | 1.3.1.9 | SEEE6437_RS40695 | -
3OAS180: 3-oxoacyl-[acyl-carrier-protein] synthase (n-C18:0) | proton + Malonyl-[acyl-carrier protein] + Palmitoyl-ACP (n-C16:0ACP) → 3-Oxooctadecanoyl-[acyl-carrier protein] + acyl carrier protein + Carbon dioxide | cytosol | 2.3.1.41 | SEEE6437_RS30675 and SEEE6437_RS30655 | -
3OAR180: 3-oxoacyl-[acyl-carrier-protein] reductase (n-C18:0) | 3-Oxooctadecanoyl-[acyl-carrier protein] + proton + Nicotinamide adenine dinucleotide phosphate - reduced ⇌ (R)-3-Hydroxyoctadecanoyl-[acyl-carrier protein] + Nicotinamide adenine dinucleotide phosphate | cytosol | 1.1.1.100 | SEEE6437_RS30665 | -
3HAD180: 3-hydroxyacyl-[acyl-carrier-protein] dehydratase (n-C18:0) | (R)-3-Hydroxyoctadecanoyl-[acyl-carrier protein] → Water + trans-octadec-2-enoyl-[acyl-carrier protein] | cytosol | 4.2.1.59 | - | -
EAR180x: enoyl-[acyl-carrier-protein] reductase (NADH) (n-C18:0) | proton + Nicotinamide adenine dinucleotide - reduced + trans-octadec-2-enoyl-[acyl-carrier protein] → Nicotinamide adenine dinucleotide + Octadecanoyl-ACP (n-C18:0ACP) | cytosol | 1.3.1.9 | SEEE6437_RS40695 | -
3OAS100: 3-oxoacyl-[acyl-carrier-protein] synthase (n-C10:0) | proton + Malonyl-[acyl-carrier protein] + Octanoyl-ACP (n-C8:0ACP) → 3-Oxodecanoyl-[acyl-carrier protein] + acyl carrier protein + Carbon dioxide | cytosol | 2.3.1.41 | (SEEE6437_RS30655 and SEEE6437_RS30675) or SEEE6437_RS26820 | -
3OAR100: 3-oxoacyl-[acyl-carrier-protein] reductase (n-C10:0) | 3-Oxodecanoyl-[acyl-carrier protein] + proton + Nicotinamide adenine dinucleotide phosphate - reduced ⇌ (R)-3-Hydroxydecanoyl-[acyl-carrier protein] + Nicotinamide adenine dinucleotide phosphate | cytosol | 1.1.1.100 | SEEE6437_RS30665 | -
3HAD100: 3-hydroxyacyl-[acyl-carrier-protein] dehydratase (n-C10:0) | (R)-3-Hydroxydecanoyl-[acyl-carrier protein] → Water + trans-Dec-2-enoyl-[acyl-carrier protein] | cytosol | 4.2.1.59 | - | -
EAR100x: enoyl-[acyl-carrier-protein] reductase (NADH) (n-C10:0) | proton + Nicotinamide adenine dinucleotide - reduced + trans-Dec-2-enoyl-[acyl-carrier protein] → Decanoyl-ACP (n-C10:0ACP) + Nicotinamide adenine dinucleotide | cytosol | 1.3.1.9 | SEEE6437_RS40695 | -
3OAS120: 3-oxoacyl-[acyl-carrier-protein] synthase (n-C12:0) | Decanoyl-ACP (n-C10:0ACP) + proton + Malonyl-[acyl-carrier protein] → 3-Oxododecanoyl-[acyl-carrier protein] + acyl carrier protein + Carbon dioxide | cytosol | 2.3.1.41 | (SEEE6437_RS30675 and SEEE6437_RS30655) or SEEE6437_RS26820 | -
3OAR120: 3-oxoacyl-[acyl-carrier-protein] reductase (n-C12:0) | 3-Oxododecanoyl-[acyl-carrier protein] + proton + Nicotinamide adenine dinucleotide phosphate - reduced ⇌ (R)-3-Hydroxydodecanoyl-[acyl-carrier protein] + Nicotinamide adenine dinucleotide phosphate | cytosol | 1.1.1.100 | SEEE6437_RS30665 | -
3HAD120: 3-hydroxyacyl-[acyl-carrier-protein] dehydratase (n-C12:0) | (R)-3-Hydroxydodecanoyl-[acyl-carrier protein] → Water + trans-Dodec-2-enoyl-[acyl-carrier protein] | cytosol | 4.2.1.59 | - | -
EAR120x: enoyl-[acyl-carrier-protein] reductase (NADH) (n-C12:0) | proton + Nicotinamide adenine dinucleotide - reduced + trans-Dodec-2-enoyl-[acyl-carrier protein] → Dodecanoyl-ACP (n-C12:0ACP) + Nicotinamide adenine dinucleotide | cytosol | 1.3.1.9 | SEEE6437_RS40695 | -
3OAS10M12: 10-methyl-dodecanoyl-ACPmalonyl-[acyl-carrier-protein] C-acyltransferase (decarboxylating) | 10-methyl-dodecanoyl-ACP + proton + Malonyl-[acyl-carrier protein] → 12-methyl-3-oxo-tetra-decanoyl-ACP + acyl carrier protein + Carbon dioxide | cytosol | 2.3.1.41 | SEEE6437_RS30675 and SEEE6437_RS30655 | -
3OAR12M14: 12-methyl-3-oxo-tetra-decanoyl-ACPNADP+ oxidoreductase | 12-methyl-3-oxo-tetra-decanoyl-ACP + proton + Nicotinamide adenine dinucleotide phosphate - reduced ⇌ 12-methyl-3-hydroxy-tetra-decanoyl-ACP + Nicotinamide adenine dinucleotide phosphate | cytosol | 1.1.1.100 | SEEE6437_RS30665 | -
3HAD12M14: 12-methyl-3-hydroxy-tetra-decanoyl-ACP hydro-lyase | 12-methyl-3-hydroxy-tetra-decanoyl-ACP → 12-methyl-trans-tetra-dec-2-enoyl-ACP + Water | cytosol | 4.2.1.59 | - | -
EAR12M14x: 12-methyl-trans-tetra-dec-2-enoyl-ACPNAD+ oxidoreductase (A-specific) | 12-methyl-trans-tetra-dec-2-enoyl-ACP + proton + Nicotinamide adenine dinucleotide - reduced → 12-methyl-tetra-decanoyl-ACP + Nicotinamide adenine dinucleotide | cytosol | 1.3.1.9 | SEEE6437_RS40695 | -
3OAS12M14: 12-methyl-tetra-decanoyl-ACPmalonyl-[acyl-carrier-protein] C-acyltransferase (decarboxylating) | 12-methyl-tetra-decanoyl-ACP + proton + Malonyl-[acyl-carrier protein] → 14-methyl-3-oxo-hexa-decanoyl-ACP + acyl carrier protein + Carbon dioxide | cytosol | 2.3.1.41 | SEEE6437_RS30655 and SEEE6437_RS30675 | -
3OAR14M16: 14-methyl-3-oxo-hexa-decanoyl-ACPNADP+ oxidoreductase | 14-methyl-3-oxo-hexa-decanoyl-ACP + proton + Nicotinamide adenine dinucleotide phosphate - reduced ⇌ 14-methyl-3-hydroxy-hexa-decanoyl-ACP + Nicotinamide adenine dinucleotide phosphate | cytosol | 1.1.1.100 | SEEE6437_RS30665 | -
3HAD14M16: 14-methyl-3-hydroxy-hexa-decanoyl-ACP hydro-lyase | 14-methyl-3-hydroxy-hexa-decanoyl-ACP → 14-methyl-trans-hexa-dec-2-enoyl-ACP + Water | cytosol | 4.2.1.59 | - | -
EAR14M16x: 14-methyl-trans-hexa-dec-2-enoyl-ACPNAD+ oxidoreductase (A-specific) | 14-methyl-trans-hexa-dec-2-enoyl-ACP + proton + Nicotinamide adenine dinucleotide - reduced → 14-methyl-hexa-decanoyl-ACP + Nicotinamide adenine dinucleotide | cytosol | 1.3.1.9 | SEEE6437_RS40695 | -
3OAS11M12: 11-methyl-dodecanoyl-ACPmalonyl-[acyl-carrier-protein] C-acyltransferase (decarboxylating) | 11-methyl-dodecanoyl-ACP + proton + Malonyl-[acyl-carrier protein] → 13-methyl-3-oxo-tetra-decanoyl-ACP + acyl carrier protein + Carbon dioxide | cytosol | 2.3.1.41 | SEEE6437_RS30655 and SEEE6437_RS30675 | -
3OAR13M14: 13-methyl-3-oxo-tetra-decanoyl-ACPNADP+ oxidoreductase | 13-methyl-3-oxo-tetra-decanoyl-ACP + proton + Nicotinamide adenine dinucleotide phosphate - reduced ⇌ 13-methyl-3-hydroxy-tetra-decanoyl-ACP + Nicotinamide adenine dinucleotide phosphate | cytosol | 1.1.1.100 | SEEE6437_RS30665 | -
3HAD13M14: 13-methyl-3-hydroxy-tetra-decanoyl-ACP hydro-lyase | 13-methyl-3-hydroxy-tetra-decanoyl-ACP → 13-methyl-trans-tetra-dec-2-enoyl-ACP + Water | cytosol | 4.2.1.59 | - | -
EAR13M14x: 13-methyl-trans-tetra-dec-2-enoyl-ACPNAD+ oxidoreductase (A-specific) | 13-methyl-trans-tetra-dec-2-enoyl-ACP + proton + Nicotinamide adenine dinucleotide - reduced → 13-methyl-tetra-decanoyl-ACP + Nicotinamide adenine dinucleotide | cytosol | 1.3.1.9 | SEEE6437_RS40695 | -
3OAS13M14: 13-methyl-tetra-decanoyl-ACPmalonyl-[acyl-carrier-protein] C-acyltransferase (decarboxylating) | 13-methyl-tetra-decanoyl-ACP + proton + Malonyl-[acyl-carrier protein] → 15-methyl-3-oxo-hexa-decanoyl-ACP + acyl carrier protein + Carbon dioxide | cytosol | 2.3.1.41 | SEEE6437_RS30675 and SEEE6437_RS30655 | -
3OAR15M16: 15-methyl-3-oxo-hexa-decanoyl-ACPNADP+ oxidoreductase | 15-methyl-3-oxo-hexa-decanoyl-ACP + proton + Nicotinamide adenine dinucleotide phosphate - reduced ⇌ 15-methyl-3-hydroxy-hexa-decanoyl-ACP + Nicotinamide adenine dinucleotide phosphate | cytosol | 1.1.1.100 | SEEE6437_RS30665 | -
3HAD15M16: 15-methyl-3-hydroxy-hexa-decanoyl-ACP hydro-lyase | 15-methyl-3-hydroxy-hexa-decanoyl-ACP → 15-methyl-trans-hexa-dec-2-enoyl-ACP + Water | cytosol | 4.2.1.59 | - | -
EAR15M16x: 15-methyl-trans-hexa-dec-2-enoyl-ACPNAD+ oxidoreductase (A-specific) | 15-methyl-trans-hexa-dec-2-enoyl-ACP + proton + Nicotinamide adenine dinucleotide - reduced → 15-methyl-hexa-decanoyl-ACP + Nicotinamide adenine dinucleotide | cytosol | 1.3.1.9 | SEEE6437_RS40695 | -
3OAS12M13: 12-methyl-tridecanoyl-ACPmalonyl-[acyl-carrier-protein] C-acyltransferase (decarboxylating) | 12-methyl-tridecanoyl-ACP + proton + Malonyl-[acyl-carrier protein] → 14-methyl-3-oxo-pentadecanoyl-ACP + acyl carrier protein + Carbon dioxide | cytosol | 2.3.1.41 | SEEE6437_RS30675 and SEEE6437_RS30655 | -
3OAR14M15: 14-methyl-3-oxo-pentadecanoyl-ACPNADP+ oxidoreductase | 14-methyl-3-oxo-pentadecanoyl-ACP + proton + Nicotinamide adenine dinucleotide phosphate - reduced ⇌ 14-methyl-3-hydroxy-pentadecanoyl-ACP + Nicotinamide adenine dinucleotide phosphate | cytosol | 1.1.1.100 | SEEE6437_RS30665 | -
3OAS2M3: 2-methylpropionyl-ACPmalonyl-[acyl-carrier-protein] C-acyltransferase (decarboxylating) | 2-methylpropionyl-ACP,isobutyryl-ACP + proton + Malonyl-[acyl-carrier protein] → 4-methyl-3-oxo-pentanoyl-ACP + acyl carrier protein + Carbon dioxide | cytosol | 2.3.1.41 | SEEE6437_RS30675 and SEEE6437_RS30655 | -
3OAR4M5: 4-methyl-3-oxo-pentanoyl-ACPNADP+ oxidoreductase | 4-methyl-3-oxo-pentanoyl-ACP + proton + Nicotinamide adenine dinucleotide phosphate - reduced ⇌ 4-methyl-3-hydroxy-pentanoyl-ACP + Nicotinamide adenine dinucleotide phosphate | cytosol | 1.1.1.100 | SEEE6437_RS30665 | -
3OAS3M4: 3-methylbutanoyl-ACPmalonyl-[acyl-carrier-protein] C-acyltransferase (decarboxylating) | 3-methylbutanoyl-ACP,isovaleryl-ACP + proton + Malonyl-[acyl-carrier protein] → 5-methyl-3-oxo-hexanoyl-ACP + acyl carrier protein + Carbon dioxide | cytosol | 2.3.1.41 | SEEE6437_RS30655 and SEEE6437_RS30675 | -
3OAR5M6: 5-methyl-3-oxo-hexanoyl-ACPNADP+ oxidoreductase | 5-methyl-3-oxo-hexanoyl-ACP + proton + Nicotinamide adenine dinucleotide phosphate - reduced ⇌ 5-methyl-3-hydroxy-hexanoyl-ACP + Nicotinamide adenine dinucleotide phosphate | cytosol | 1.1.1.100 | SEEE6437_RS30665 | -
3HAD5M6: 5-methyl-3-hydroxy-hexanoyl-ACP hydro-lyase | 5-methyl-3-hydroxy-hexanoyl-ACP → 5-methyl-trans-hex-2-enoyl-ACP + Water | cytosol | 4.2.1.59 | - | -
EAR5M6x: 5-methyl-trans-hex-2-enoyl-ACPNAD+ oxidoreductase (A-specific) | 5-methyl-trans-hex-2-enoyl-ACP + proton + Nicotinamide adenine dinucleotide - reduced → 5-methyl-hexanoyl-ACP + Nicotinamide adenine dinucleotide | cytosol | 1.3.1.9 | SEEE6437_RS40695 | -
3OAS5M6: 5-methyl-hexanoyl-ACPmalonyl-[acyl-carrier-protein] C-acyltransferase (decarboxylating) | 5-methyl-hexanoyl-ACP + proton + Malonyl-[acyl-carrier protein] → 7-methyl-3-oxo-octanoyl-ACP + acyl carrier protein + Carbon dioxide | cytosol | 2.3.1.41 | SEEE6437_RS30675 and SEEE6437_RS30655 | -
3OAR7M8: 7-methyl-3-oxo-octanoyl-ACPNADP+ oxidoreductase | 7-methyl-3-oxo-octanoyl-ACP + proton + Nicotinamide adenine dinucleotide phosphate - reduced ⇌ 7-methyl-3-hydroxy-octanoyl-ACP + Nicotinamide adenine dinucleotide phosphate | cytosol | 1.1.1.100 | SEEE6437_RS30665 | -
3HAD7M8: 7-methyl-3-hydroxy-octanoyl-ACP hydro-lyase | 7-methyl-3-hydroxy-octanoyl-ACP → 7-methyl-trans-oct-2-enoyl-ACP + Water | cytosol | 4.2.1.59 | - | -
EAR7M8x: 7-methyl-trans-oct-2-enoyl-ACPNAD+ oxidoreductase (A-specific) | 7-methyl-trans-oct-2-enoyl-ACP + proton + Nicotinamide adenine dinucleotide - reduced → 7-methyl-octanoyl-ACP + Nicotinamide adenine dinucleotide | cytosol | 1.3.1.9 | SEEE6437_RS40695 | -
3OAS7M8: 7-methyl-octanoyl-ACPmalonyl-[acyl-carrier-protein] C-acyltransferase (decarboxylating) | 7-methyl-octanoyl-ACP + proton + Malonyl-[acyl-carrier protein] → 9-methyl-3-oxo-decanoyl-ACP + acyl carrier protein + Carbon dioxide | cytosol | 2.3.1.41 | SEEE6437_RS30655 and SEEE6437_RS30675 | -
3OAR9M10: 9-methyl-3-oxo-decanoyl-ACPNADP+ oxidoreductase | 9-methyl-3-oxo-decanoyl-ACP + proton + Nicotinamide adenine dinucleotide phosphate - reduced ⇌ 9-methyl-3-hydroxy-decanoyl-ACP + Nicotinamide adenine dinucleotide phosphate | cytosol | 1.1.1.100 | SEEE6437_RS30665 | -
3HAD9M10: 9-methyl-3-hydroxy-decanoyl-ACP hydro-lyase | 9-methyl-3-hydroxy-decanoyl-ACP → 9-methyl-trans-dec-2-enoyl-ACP + Water | cytosol | 4.2.1.59 | - | -
EAR9M10x: 9-methyl-trans-dec-2-enoyl-ACPNAD+ oxidoreductase (A-specific) | 9-methyl-trans-dec-2-enoyl-ACP + proton + Nicotinamide adenine dinucleotide - reduced → 9-methyl-decanoyl-ACP + Nicotinamide adenine dinucleotide | cytosol | 1.3.1.9 | SEEE6437_RS40695 | -
3OAS9M10: 9-methyl-decanoyl-ACPmalonyl-[acyl-carrier-protein] C-acyltransferase (decarboxylating) | 9-methyl-decanoyl-ACP + proton + Malonyl-[acyl-carrier protein] → 11-methyl-3-oxo-dodecanoyl-ACP + acyl carrier protein + Carbon dioxide | cytosol | 2.3.1.41 | SEEE6437_RS30655 and SEEE6437_RS30675 | -
3OAR11M12: 11-methyl-3-oxo-dodecanoyl-ACPNADP+ oxidoreductase | 11-methyl-3-oxo-dodecanoyl-ACP + proton + Nicotinamide adenine dinucleotide phosphate - reduced ⇌ 11-methyl-3-hydroxy-dodecanoyl-ACP + Nicotinamide adenine dinucleotide phosphate | cytosol | 1.1.1.100 | SEEE6437_RS30665 | -
3HAD11M12: 11-methyl-3-hydroxy-dodecanoyl-ACP hydro-lyase | 11-methyl-3-hydroxy-dodecanoyl-ACP → 11-methyl-trans-dodec-2-enoyl-ACP + Water | cytosol | 4.2.1.59 | - | -
EAR11M12x: 11-methyl-trans-dodec-2-enoyl-ACPNAD+ oxidoreductase (A-specific) | 11-methyl-trans-dodec-2-enoyl-ACP + proton + Nicotinamide adenine dinucleotide - reduced → 11-methyl-dodecanoyl-ACP + Nicotinamide adenine dinucleotide | cytosol | 1.3.1.9 | SEEE6437_RS40695 | -
3OAS4M3O6: 4-methyl-3-oxo-hexanoyl-ACPmalonyl-[acyl-carrier-protein] C-acyltransferase (decarboxylating) | 2-methylbutanoyl-ACP,2-methylbutyryl-ACP + proton + Malonyl-[acyl-carrier protein] → 4-methyl-3-oxo-hexanoyl-ACP + acyl carrier protein + Carbon dioxide | cytosol | 2.3.1.41 | SEEE6437_RS30655 and SEEE6437_RS30675 | -
3OAR4M6: 4-methyl-3-oxo-hexanoyl-ACPNADP+ oxidoreductase | 4-methyl-3-oxo-hexanoyl-ACP + proton + Nicotinamide adenine dinucleotide phosphate - reduced ⇌ 4-methyl-3-hydroxy-hexanoyl-ACP + Nicotinamide adenine dinucleotide phosphate | cytosol | 1.1.1.100 | SEEE6437_RS30665 | -
3HAD4M6: 4-methyl-3-hydroxy-hexanoyl-ACP hydro-lyase | 4-methyl-3-hydroxy-hexanoyl-ACP → 4-methyl-trans-hex-2-enoyl-ACP + Water | cytosol | 4.2.1.59 | - | -
EAR4M6x: 4-methyl-trans-hex-2-enoyl-ACPNAD+ oxidoreductase (A-specific) | 4-methyl-trans-hex-2-enoyl-ACP + proton + Nicotinamide adenine dinucleotide - reduced → 4-methyl-hexanoyl-ACP + Nicotinamide adenine dinucleotide | cytosol | 1.3.1.9 | SEEE6437_RS40695 | -
3OAS4M6: 4-methyl-hexanoyl-ACPmalonyl-[acyl-carrier-protein] C-acyltransferase (decarboxylating) | 4-methyl-hexanoyl-ACP + proton + Malonyl-[acyl-carrier protein] → 6-methyl-3-oxo-octanoyl-ACP + acyl carrier protein + Carbon dioxide | cytosol | 2.3.1.41 | SEEE6437_RS30675 and SEEE6437_RS30655 | -
3OAR6M8: 6-methyl-3-oxo-octanoyl-ACPNADP+ oxidoreductase | 6-methyl-3-oxo-octanoyl-ACP + proton + Nicotinamide adenine dinucleotide phosphate - reduced ⇌ 6-methyl-3-hydroxy-octanoyl-ACP + Nicotinamide adenine dinucleotide phosphate | cytosol | 1.1.1.100 | SEEE6437_RS30665 | -
3HAD6M8: 6-methyl-3-hydroxy-octanoyl-ACP hydro-lyase | 6-methyl-3-hydroxy-octanoyl-ACP → 6-methyl-trans-oct-2-enoyl-ACP + Water | cytosol | 4.2.1.59 | - | -
EAR6M8x: 6-methyl-trans-oct-2-enoyl-ACPNAD+ oxidoreductase (A-specific) | 6-methyl-trans-oct-2-enoyl-ACP + proton + Nicotinamide adenine dinucleotide - reduced → 6-methyl-octanoyl-ACP + Nicotinamide adenine dinucleotide | cytosol | 1.3.1.9 | SEEE6437_RS40695 | -
3OAS6M8: 6-methyl-octanoyl-ACPmalonyl-[acyl-carrier-protein] C-acyltransferase (decarboxylating) | 6-methyl-octanoyl-ACP + proton + Malonyl-[acyl-carrier protein] → 8-methyl-3-oxo-decanoyl-ACP + acyl carrier protein + Carbon dioxide | cytosol | 2.3.1.41 | SEEE6437_RS30675 and SEEE6437_RS30655 | -
3OAR8M10: 8-methyl-3-oxo-decanoyl-ACPNADP+ oxidoreductase | 8-methyl-3-oxo-decanoyl-ACP + proton + Nicotinamide adenine dinucleotide phosphate - reduced ⇌ 8-methyl-3-hydroxy-decanoyl-ACP + Nicotinamide adenine dinucleotide phosphate | cytosol | 1.1.1.100 | SEEE6437_RS30665 | -
3HAD8M10: 8-methyl-3-hydroxy-decanoyl-ACP hydro-lyase | 8-methyl-3-hydroxy-decanoyl-ACP → 8-methyl-trans-dec-2-enoyl-ACP + Water | cytosol | 4.2.1.59 | - | -
EAR8M10x: 8-methyl-trans-dec-2-enoyl-ACPNAD+ oxidoreductase (A-specific) | 8-methyl-trans-dec-2-enoyl-ACP + proton + Nicotinamide adenine dinucleotide - reduced → 8-methyl-decanoyl-ACP + Nicotinamide adenine dinucleotide | cytosol | 1.3.1.9 | SEEE6437_RS40695 | -
3OAS8M10: 8-methyl-decanoyl-ACPmalonyl-[acyl-carrier-protein] C-acyltransferase (decarboxylating) | 8-methyl-decanoyl-ACP + proton + Malonyl-[acyl-carrier protein] → 10-methyl-3-oxo-dodecanoyl-ACP + acyl carrier protein + Carbon dioxide | cytosol | 2.3.1.41 | SEEE6437_RS30655 and SEEE6437_RS30675 | -
3OAR10M12: 10-methyl-3-oxo-dodecanoyl-ACPNADP+ oxidoreductase | 10-methyl-3-oxo-dodecanoyl-ACP + proton + Nicotinamide adenine dinucleotide phosphate - reduced ⇌ 10-methyl-3-hydroxy-dodecanoyl-ACP + Nicotinamide adenine dinucleotide phosphate | cytosol | 1.1.1.100 | SEEE6437_RS30665 | -
3HAD10M12: 10-methyl-3-hydroxy-dodecanoyl-ACP hydro-lyase | 10-methyl-3-hydroxy-dodecanoyl-ACP → 10-methyl-trans-dodec-2-enoyl-ACP + Water | cytosol | 4.2.1.59 | - | -
EAR10M12x: 10-methyl-trans-dodec-2-enoyl-ACPNAD+ oxidoreductase (A-specific) | 10-methyl-trans-dodec-2-enoyl-ACP + proton + Nicotinamide adenine dinucleotide - reduced → 10-methyl-dodecanoyl-ACP + Nicotinamide adenine dinucleotide | cytosol | 1.3.1.9 | SEEE6437_RS40695 | -
3OAS4M5: 4-methyl-pentanoyl-ACPmalonyl-[acyl-carrier-protein] C-acyltransferase (decarboxylating) | 4-methyl-pentanoyl-ACP + proton + Malonyl-[acyl-carrier protein] → 6-methyl-3-oxo-heptanoyl-ACP + acyl carrier protein + Carbon dioxide | cytosol | 2.3.1.41 | SEEE6437_RS30655 and SEEE6437_RS30675 | -
3OAR6M7: 6-methyl-3-oxo-heptanoyl-ACPNADP+ oxidoreductase | 6-methyl-3-oxo-heptanoyl-ACP + proton + Nicotinamide adenine dinucleotide phosphate - reduced ⇌ 6-methyl-3-hydroxy-heptanoyl-ACP + Nicotinamide adenine dinucleotide phosphate | cytosol | 1.1.1.100 | SEEE6437_RS30665 | -
3OAS60: 3-oxoacyl-[acyl-carrier-protein] synthase (n-C6:0) | Butyryl-ACP (n-C4:0ACP) + proton + Malonyl-[acyl-carrier protein] → 3-Oxohexanoyl-[acyl-carrier protein] + acyl carrier protein + Carbon dioxide | cytosol | 2.3.1.41 | (SEEE6437_RS30675 and SEEE6437_RS30655) or SEEE6437_RS26820 | -
3OAR60: 3-oxoacyl-[acyl-carrier-protein] reductase (n-C6:0) | 3-Oxohexanoyl-[acyl-carrier protein] + proton + Nicotinamide adenine dinucleotide phosphate - reduced ⇌ (R)-3-Hydroxyhexanoyl-[acyl-carrier protein] + Nicotinamide adenine dinucleotide phosphate | cytosol | 1.1.1.100 | SEEE6437_RS30665 | -
3HAD60: 3-hydroxyacyl-[acyl-carrier-protein] dehydratase (n-C6:0) | (R)-3-Hydroxyhexanoyl-[acyl-carrier protein] → Water + trans-Hex-2-enoyl-[acyl-carrier protein] | cytosol | 4.2.1.59 | - | -
EAR60x: enoyl-[acyl-carrier-protein] reductase (NADH) (n-C6:0) | proton + Nicotinamide adenine dinucleotide - reduced + trans-Hex-2-enoyl-[acyl-carrier protein] → Hexanoyl-ACP (n-C6:0ACP) + Nicotinamide adenine dinucleotide | cytosol | 1.3.1.9 | SEEE6437_RS40695 | -
3OAS80: 3-oxoacyl-[acyl-carrier-protein] synthase (n-C8:0) | proton + Hexanoyl-ACP (n-C6:0ACP) + Malonyl-[acyl-carrier protein] → 3-Oxooctanoyl-[acyl-carrier protein] + acyl carrier protein + Carbon dioxide | cytosol | 2.3.1.41 | (SEEE6437_RS30675 and SEEE6437_RS30655) or SEEE6437_RS26820 | -
3OAR80: 3-oxoacyl-[acyl-carrier-protein] reductase (n-C8:0) | 3-Oxooctanoyl-[acyl-carrier protein] + proton + Nicotinamide adenine dinucleotide phosphate - reduced ⇌ (R)-3-Hydroxyoctanoyl-[acyl-carrier protein] + Nicotinamide adenine dinucleotide phosphate | cytosol | 1.1.1.100 | SEEE6437_RS30665 | -
3HAD80: 3-hydroxyacyl-[acyl-carrier-protein] dehydratase (n-C8:0) | (R)-3-Hydroxyoctanoyl-[acyl-carrier protein] → Water + trans-Oct-2-enoyl-[acyl-carrier protein] | cytosol | 4.2.1.59 | - | -
EAR80x: enoyl-[acyl-carrier-protein] reductase (NADH) (n-C8:0) | proton + Nicotinamide adenine dinucleotide - reduced + trans-Oct-2-enoyl-[acyl-carrier protein] → Nicotinamide adenine dinucleotide + Octanoyl-ACP (n-C8:0ACP) | cytosol | 1.3.1.9 | SEEE6437_RS40695 | -
3OAS6M7: 6-methyl-heptanoyl-ACPmalonyl-[acyl-carrier-protein] C-acyltransferase (decarboxylating) | 6-methyl-heptanoyl-ACP + proton + Malonyl-[acyl-carrier protein] → 8-methyl-3-oxo-nonanoyl-ACP + acyl carrier protein + Carbon dioxide | cytosol | 2.3.1.41 | SEEE6437_RS30655 and SEEE6437_RS30675 | -
3OAR8M9: 8-methyl-3-oxo-nonanoyl-ACPNADP+ oxidoreductase | 8-methyl-3-oxo-nonanoyl-ACP + proton + Nicotinamide adenine dinucleotide phosphate - reduced ⇌ 8-methyl-3-hydroxy-nonanoyl-ACP + Nicotinamide adenine dinucleotide phosphate | cytosol | 1.1.1.100 | SEEE6437_RS30665 | -
3OAS8M9: 8-methyl-nonanoyl-ACPmalonyl-[acyl-carrier-protein] C-acyltransferase (decarboxylating) | 8-methyl-nonanoyl-ACP + proton + Malonyl-[acyl-carrier protein] → 10-methyl-3-oxo-undecanoyl-ACP + acyl carrier protein + Carbon dioxide | cytosol | 2.3.1.41 | SEEE6437_RS30675 and SEEE6437_RS30655 | -
3OAR10M11: 10-methyl-3-oxo-undecanoyl-ACPNADP+ oxidoreductase | 10-methyl-3-oxo-undecanoyl-ACP + proton + Nicotinamide adenine dinucleotide phosphate - reduced ⇌ 10-methyl-3-hydroxy-undecanoyl-ACP + Nicotinamide adenine dinucleotide phosphate | cytosol | 1.1.1.100 | SEEE6437_RS30665 | -
KAS14: beta-ketoacyl-ACP synthase | Acetyl-ACP + proton + Malonyl-[acyl-carrier protein] → acyl carrier protein + Acetoacetyl-ACP + Carbon dioxide | cytosol | 2.3.1.41 | (SEEE6437_RS30675 and SEEE6437_RS30655) or SEEE6437_RS26820 | -
3OAR40: 3-oxoacyl-[acyl-carrier-protein] reductase (n-C4:0) | Acetoacetyl-ACP + proton + Nicotinamide adenine dinucleotide phosphate - reduced ⇌ (3R)-3-Hydroxyacyl-[acyl-carrier protein] + Nicotinamide adenine dinucleotide phosphate | cytosol | 1.1.1.100 | SEEE6437_RS30665 | -
3HAD40: 3-hydroxyacyl-[acyl-carrier-protein] dehydratase (n-C4:0) | (3R)-3-Hydroxyacyl-[acyl-carrier protein] → But-2-enoyl-[acyl-carrier protein] + Water | cytosol | 4.2.1.59 | - | -
EAR40x: enoyl-[acyl-carrier-protein] reductase (NADH) (n-C4:0) | But-2-enoyl-[acyl-carrier protein] + proton + Nicotinamide adenine dinucleotide - reduced → Butyryl-ACP (n-C4:0ACP) + Nicotinamide adenine dinucleotide | cytosol | 1.3.1.9 | SEEE6437_RS40695 | -
EAR12M13x: 12-methyl-trans-tridec-2-enoyl-ACPNAD+ oxidoreductase (A-specific) | 12-methyl-trans-tridec-2-enoyl-ACP + proton + Nicotinamide adenine dinucleotide - reduced → 12-methyl-tridecanoyl-ACP + Nicotinamide adenine dinucleotide | cytosol | 1.3.1.9 | SEEE6437_RS40695 | -
EAR14M15x: 14-methyl-trans-pentadec-2-enoyl-ACPNAD+ oxidoreductase (A-specific) | 14-methyl-trans-pentadec-2-enoyl-ACP + proton + Nicotinamide adenine dinucleotide - reduced → 14-methyl-pentadecanoyl-ACP + Nicotinamide adenine dinucleotide | cytosol | 1.3.1.9 | SEEE6437_RS40695 | -
EAR4M5x: 4-methyl-trans-pent-2-enoyl-ACPNAD+ oxidoreductase (A-specific) | 4-methyl-trans-pent-2-enoyl-ACP + proton + Nicotinamide adenine dinucleotide - reduced → 4-methyl-pentanoyl-ACP + Nicotinamide adenine dinucleotide | cytosol | 1.3.1.9 | SEEE6437_RS40695 | -
EAR6M7x: 6-methyl-trans-hept-2-enoyl-ACPNAD+ oxidoreductase (A-specific) | 6-methyl-trans-hept-2-enoyl-ACP + proton + Nicotinamide adenine dinucleotide - reduced → 6-methyl-heptanoyl-ACP + Nicotinamide adenine dinucleotide | cytosol | 1.3.1.9 | SEEE6437_RS40695 | -
EAR8M9x: 8-methyl-trans-non-2-enoyl-ACPNAD+ oxidoreductase (A-specific) | 8-methyl-trans-non-2-enoyl-ACP + proton + Nicotinamide adenine dinucleotide - reduced → 8-methyl-nonanoyl-ACP + Nicotinamide adenine dinucleotide | cytosol | 1.3.1.9 | SEEE6437_RS40695 | -
ECOAH12: 3-hydroxyacyl-CoA dehydratase (3-hydroxyisobutyryl-CoA) | 2-Methylprop-2-enoyl-CoA + Water → (S)-3-Hydroxyisobutyryl-CoA | cytosol | 4.2.1.17 | SEEE6437_RS26770 or SEEE6437_RS36915 | -
ECOAH9: 2-Methylprop-2-enoyl-CoA (2-Methylbut-2-enoyl-CoA) | 2-methylcrotonoyl-CoA(4-) + Water ⇌ (2S,3S)-3-hydroxy-2-methylbutanoyl-CoA(4-) | cytosol | 4.2.1.17 | SEEE6437_RS36915 or SEEE6437_RS26770 | -
HACD9: 3-hydroxyacyl-CoA dehydrogenase (2-Methylacetoacetyl-CoA) | (2S,3S)-3-hydroxy-2-methylbutanoyl-CoA(4-) + Nicotinamide adenine dinucleotide ⇌ 2-methylacetoacetyl-CoA(4-) + proton + Nicotinamide adenine dinucleotide - reduced | cytosol | 1.1.1.35 | (SEEE6437_RS36915 or SEEE6437_RS26770) and unknown gene | -
FACOAL140i: Fatty-Acid- Coenzyme A Ligase (Tetradecanoate) | ATP + Coenzyme A + tetradecanoate (n-C14:0) → AMP + Diphosphate + Tetradecanoyl-CoA (n-C14:0CoA) | cytosol | 6.2.1.3 | SEEE6437_RS44230 | -
FACOAL160i: C160 Fatty Acid Activation | ATP + Coenzyme A + Hexadecanoate (n-C16:0) → AMP + Palmitoyl-CoA (n-C16:0CoA) + Diphosphate | cytosol | 6.2.1.3 | SEEE6437_RS44230 | -
FACOAL161: Fatty-Acid- Coenzyme A Ligase (Hexadecenoate) | ATP + Coenzyme A + Hexadecenoate (n-C16:1) ⇌ AMP + Hexadecenoyl-CoA (n-C16:1CoA) + Diphosphate | cytosol | - | SEEE6437_RS44230 | -
FACOAL180i: C180 Fatty Acid Activation | ATP + Coenzyme A + octadecanoate (n-C18:0) → AMP + Diphosphate + Stearoyl-CoA (n-C18:0CoA) | cytosol | 6.2.1.3 | SEEE6437_RS44230 | -
FACOAL181i: C181 Fatty Acid Activation | ATP + Coenzyme A + octadecenoate (n-C18:1) → AMP + Octadecenoyl-CoA (n-C18:1CoA) + Diphosphate | cytosol | 6.2.1.3 | SEEE6437_RS44230 | -
FACOALAI15: fatty-acid--CoA ligase (ANTEISO15) | ATP + Coenzyme A + Fatty acid (Anteiso-C15:0) ⇌ fa4coa,Anteiso-C15:0 CoA Anteisopentadecanoyl-CoA + AMP + Diphosphate | cytosol | 6.2.1.3 | SEEE6437_RS44230 | -
FACOALAI17: fatty-acid--CoA ligase (ANTEISO17) | ATP + Coenzyme A + Fatty acid (Anteiso-C17:0) ⇌ fa12coa,Anteiso-C17:0 CoA Anteisoheptadecanoyl-CoA + AMP + Diphosphate | cytosol | 6.2.1.3 | SEEE6437_RS44230 | -
FACOALI14: fatty-acid--CoA ligase (ISO14) | ATP + Coenzyme A + Fatty acid (Iso-C14:0) ⇌ AMP + fa1coa,Iso-C14:0 CoA Isotetradecanoyl-CoA + Diphosphate | cytosol | 6.2.1.3 | SEEE6437_RS44230 | -
FACOALI15: fatty-acid--CoA ligase (ISO15) | ATP + Coenzyme A + Fatty acid (Iso-C15:0) ⇌ AMP + fa3coa,Iso-C15:0 CoA Isopentadecanoyl-CoA + Diphosphate | cytosol | 6.2.1.3 | SEEE6437_RS44230 | -
FACOALI16: fatty-acid--CoA ligase (ISO16) | ATP + Coenzyme A + Fatty acid (iso-C16:0) ⇌ AMP + fa6coa,Iso-C16:0 CoA Isohexadecanoyl-CoA + Diphosphate | cytosol | 6.2.1.3 | SEEE6437_RS44230 | -
FACOALI17: fatty-acid--CoA ligase (ISO17) | ATP + Coenzyme A + Fatty acid (Iso-C17:0) ⇌ AMP + fa11coa, Iso-C17:0 CoA Isoheptadecanoyl-CoA + Diphosphate | cytosol | 6.2.1.3 | SEEE6437_RS44230 | -
HACD1: 3-hydroxyacyl-CoA dehydrogenase (acetoacetyl-CoA) | Acetoacetyl-CoA + proton + Nicotinamide adenine dinucleotide - reduced ⇌ (S)-3-hydroxybutanoyl-CoA(4-) + Nicotinamide adenine dinucleotide | cytosol | 1.1.1.35 | (SEEE6437_RS36915 or SEEE6437_RS26770) and unknown gene | -
ECOAH1: 3-hydroxyacyl-CoA dehydratase (3-hydroxybutanoyl-CoA) | (S)-3-hydroxybutanoyl-CoA(4-) ⇌ crotonoyl-CoA(4-) + Water | cytosol | 4.2.1.17 | SEEE6437_RS26770 or SEEE6437_RS36915 | -
HACD2: 3-hydroxyacyl-CoA dehydrogenase (3-oxohexanoyl-CoA) | 3-Oxohexanoyl-CoA + proton + Nicotinamide adenine dinucleotide - reduced ⇌ (S)-3-Hydroxyhexanoyl-CoA + Nicotinamide adenine dinucleotide | cytosol | 1.1.1.35 | unknown gene and (SEEE6437_RS26770 or SEEE6437_RS36915) | -
HACD3: 3-hydroxyacyl-CoA dehydrogenase (3-oxooctanoyl-CoA) | 3-Oxooctanoyl-CoA + proton + Nicotinamide adenine dinucleotide - reduced ⇌ (S)-3-Hydroxyoctanoyl-CoA + Nicotinamide adenine dinucleotide | cytosol | 1.1.1.35 | unknown gene and (SEEE6437_RS36915 or SEEE6437_RS26770) | -
ECOAH3: 3-hydroxyacyl-CoA dehydratase (3-hydroxyoctanoyl-CoA) | (S)-3-Hydroxyoctanoyl-CoA ⇌ Water + trans-Oct-2-enoyl-CoA | cytosol | 4.2.1.17 | SEEE6437_RS36915 or SEEE6437_RS26770 | -
HACD4: 3-hydroxyacyl-CoA dehydrogenase (3-oxodecanoyl-CoA) | 3-Oxodecanoyl-CoA + proton + Nicotinamide adenine dinucleotide - reduced ⇌ (S)-3-Hydroxydecanoyl-CoA + Nicotinamide adenine dinucleotide | cytosol | 1.1.1.35 | unknown gene and (SEEE6437_RS26770 or SEEE6437_RS36915) | -
ECOAH4: 3-hydroxyacyl-CoA dehydratase (3-hydroxydecanoyl-CoA) | (S)-3-Hydroxydecanoyl-CoA ⇌ trans-Dec-2-enoyl-CoA + Water | cytosol | 4.2.1.17 | SEEE6437_RS36915 or SEEE6437_RS26770 | -
HACD5: 3-hydroxyacyl-CoA dehydrogenase (3-oxododecanoyl-CoA) | 3-Oxododecanoyl-CoA + proton + Nicotinamide adenine dinucleotide - reduced ⇌ (S)-3-Hydroxydodecanoyl-CoA + Nicotinamide adenine dinucleotide | cytosol | 1.1.1.35 | unknown gene and (SEEE6437_RS36915 or SEEE6437_RS26770) | -
ECOAH5: 3-hydroxyacyl-CoA dehydratase (3-hydroxydodecanoyl-CoA) | (S)-3-Hydroxydodecanoyl-CoA ⇌ trans-Dodec-2-enoyl-CoA + Water | cytosol | 4.2.1.17 | SEEE6437_RS26770 or SEEE6437_RS36915 | -
HACD6: 3-hydroxyacyl-CoA dehydrogenase (3-oxotetradecanoyl-CoA) | 3-Oxotetradecanoyl-CoA + proton + Nicotinamide adenine dinucleotide - reduced ⇌ (S)-3-Hydroxytetradecanoyl-CoA + Nicotinamide adenine dinucleotide | cytosol | 1.1.1.35 | unknown gene and (SEEE6437_RS36915 or SEEE6437_RS26770) | -
ECOAH6: 3-hydroxyacyl-CoA dehydratase (3-hydroxytetradecanoyl-CoA) | (S)-3-Hydroxytetradecanoyl-CoA ⇌ Water + trans-Tetradec-2-enoyl-CoA | cytosol | 4.2.1.17 | SEEE6437_RS26770 or SEEE6437_RS36915 | -
HACD7: 3-hydroxyacyl-CoA dehydrogenase (3-oxohexadecanoyl-CoA) | 3-oxopalmitoyl-CoA(4-) + proton + Nicotinamide adenine dinucleotide - reduced ⇌ (S)-3-Hydroxyhexadecanoyl-CoA + Nicotinamide adenine dinucleotide | cytosol | 1.1.1.35 | unknown gene and (SEEE6437_RS36915 or SEEE6437_RS26770) | -
ECOAH7: 3-hydroxyacyl-CoA dehydratase (3-hydroxyhexadecanoyl-CoA) | (S)-3-Hydroxyhexadecanoyl-CoA ⇌ Water + trans-Hexadec-2-enoyl-CoA | cytosol | 4.2.1.17 | SEEE6437_RS36915 or SEEE6437_RS26770 | -
HADPCOADH3: 3-hydroxyadipyl-CoA dehydrogenase (NADH) | (3S)-3-Hydroxyadipyl-CoA + Nicotinamide adenine dinucleotide → proton + Nicotinamide adenine dinucleotide - reduced + 3-Oxoadipyl-CoA | cytosol | 1.1.1.35 | (SEEE6437_RS26770 or SEEE6437_RS36915) and unknown gene | -